1496.5450.PATRIC.KEGGprot.bhi (csbl/cdifficile_diet_interactions): Butanoate metabolism
Organism: an organism or community that the file does not name
7 reactions and 16 genes.
The model file names no subsystems; reactions are grouped by the subsystem or pathway that their identifiers have in BiGG, VMH, KEGG or MetaCyc, so a group may be only a fragment of its pathway.
The model names genes by KEGG entries, such as cdf:CD630_23410. These are probably homologs, not this organism's own genes.

1. Vinylacetyl-CoA delta3-delta2-isomerase (rxn02171_c), EC 5.3.3.3
   3-Butenoyl-CoA <=> Crotonyl-CoA  (cytosol)
   Genes: cdf:CD630_23410

2. Succinate-Semialdehyde:Nadp+ Oxidoreductase (Coa-Acylating) (rxn16140_c), EC 1.2.1.76
   NADPH + H+ + Succinyl-CoA <=> NADP + CoA + 4-Oxobutanoate  (cytosol)
   Genes: cdf:CD630_23420

3. 4-Hydroxybutanoate:NAD+ oxidoreductase (rxn38972_c), EC 1.1.1.61, 1.2.1.16
   4-Oxobutanoate + NADH + H+ <=> 4-Hydroxybutanoate + NAD  (cytosol)
   Genes: cdc:CD196_2181

4. RXN-8889 (rxn25216_c), EC 2.8.3.-
   Acetyl-CoA + 4-Hydroxybutanoate <=> 4-Hydroxybutyryl-CoA + Acetate  (cytosol)
   Genes: cdf:CD630_23390 or ctyk:CTK_C07660 or med:MELS_0437

5. Butanoyl-CoA:acetate CoA-transferase (rxn00875_c), EC 2.8.3.8
   Acetate + Butyryl-CoA <=> Butyrate + Acetyl-CoA  (cytosol)
   Genes: cdc:CD196_2518 or cdf:CD630_26780

6. Atp:Butanoate 1-Phosphotransferase (rxn01236_c), EC 2.7.2.7
   ATP + Butyrate <=> ADP + Butanoylphosphate  (cytosol)
   Genes: cdf:CD630_01130 or cdf:CD630_23790 or cdf:CD630_24260

7. Butanoyl-Coa:Phosphate Butanoyltransferase (rxn00871_c), EC 2.3.1.19
   Phosphate + Butyryl-CoA <=> Butanoylphosphate + CoA  (cytosol)
   Genes: ddf:DEFDS_1240 or cdf:CD630_07150 or cni:Calni_0776 or cdf:CD630_01120 or cdf:CD630_24250